# Cardiolipin Biosynthesis CL(i-13:0/i-13:0/i-20:0/a-13:0) (SMP0057459, PW058380)

Organism: Homo sapiens
Category: Disease

## Description
Cardiolipin (CL) is an important component of the inner mitochondrial membrane where it constitutes about 20% of the total lipid composition. It is essential for the optimal function of numerous enzymes that are involved in mitochondrial energy metabolism. (Wikipedia) Cardiolipin biosynthesis occurs mainly in the mitochondria, but there also exists an alternative synthesis route for CDP-diacylglycerol that takes place in the endoplasmic reticulum. This second route may supplement this pathway. All membrane-localized enzymes are coloured dark green in the image. First, dihydroxyacetone phosphate (or glycerone phosphate) from glycolysis is used by the cytosolic enzyme glycerol-3-phosphate dehydrogenase [NAD(+)] to synthesize sn-glycerol 3-phosphate. Second, the mitochondrial outer membrane enzyme glycerol-3-phosphate acyltransferase esterifies an acyl-group to the sn-1 position of sn-glycerol 3-phosphate to form 1-acyl-sn-glycerol 3-phosphate (lysophosphatidic acid or LPA). Third, the enzyme 1-acyl-sn-glycerol-3-phosphate acyltransferase converts LPA into phosphatidic acid (PA or 1,2-diacyl-sn-glycerol 3-phosphate) by esterifying an acyl-group to the sn-2 position of the glycerol backbone. PA is then transferred to the inner mitochondrial membrane to continue cardiolipin synthesis. Fourth, magnesium-dependent phosphatidate cytidylyltransferase catalyzes the conversion of PA into CDP-diacylglycerol. Fifth, CDP-diacylglycerol--glycerol-3-phosphate 3-phosphatidyltransferase synthesizes phosphatidylglycerophosphate (PGP). Sixth, phosphatidylglycerophosphatase and protein-tyrosine phosphatase dephosphorylates PGP to form phosphatidylglycerol (PG). Last, cardiolipin synthase catalyzes the synthesis of cardiolipin by transferring a phosphatidyl group from a second CDP-diacylglycerol to PG. It requires a divalent metal cation cofactor. Newly synthesized cardiolipins undergo remodeling, a process carried out by the enzyme tafazzin. A mutated tafazzin gene disrupts this post-synthetic remodeling and causes Barth syndrome (BTHS), an X-linked human disease (PMID: 16973164). BTHS patients seem to lack acyl specificity and consequently, many potential cardiolipin species can exist (PMID: 16226238).

## Proteins
Phosphatidate cytidylyltransferase 2 (CDS2, O95674); Cardiolipin synthase (CRLS1, Q9UJA2); CDP-diacylglycerol--glycerol-3-phosphate 3-phosphatidyltransferase, mitochondrial (PGS1, Q32NB8); Glycerol-3-phosphate acyltransferase 1, mitochondrial (GPAM, Q9HCL2); Glycerol-3-phosphate dehydrogenase [NAD(+)], cytoplasmic (GPD1, P21695); Phosphatidylglycerophosphatase and protein-tyrosine phosphatase 1 (PTPMT1, Q8WUK0); 1-acyl-sn-glycerol-3-phosphate acyltransferase epsilon (AGPAT5, Q9NUQ2)

## Metabolites
CDP-DG(i-13:0/i-13:0); CDP-DG(i-20:0/a-13:0); CL(i-13:0/i-13:0/i-20:0/a-13:0); Coenzyme A; Cytidine monophosphate; Cytidine triphosphate; Dihydroxyacetone phosphate; Glycerol 3-phosphate; Hydrogen Ion; Isotridecanoyl-CoA; LPA(i-13:0/0:0); NAD; NADH; PA(i-13:0/i-13:0); PG(i-13:0/i-13:0); PGP(i-13:0/i-13:0); Phosphate; Pyrophosphate; Water

## Reactions and transport
1. NADH + Dihydroxyacetone phosphate + Hydrogen Ion => NAD + Glycerol 3-phosphate; catalysed by Glycerol-3-phosphate dehydrogenase [NAD(+)], cytoplasmic (GPD1)
2. Isotridecanoyl-CoA + Glycerol 3-phosphate => Coenzyme A + LPA(i-13:0/0:0); catalysed by Glycerol-3-phosphate acyltransferase 1, mitochondrial (GPAM)
3. LPA(i-13:0/0:0) + Isotridecanoyl-CoA => Coenzyme A + PA(i-13:0/i-13:0); catalysed by 1-acyl-sn-glycerol-3-phosphate acyltransferase epsilon (AGPAT5)
4. Cytidine triphosphate + PA(i-13:0/i-13:0) => CDP-DG(i-13:0/i-13:0) + Pyrophosphate; catalysed by Phosphatidate cytidylyltransferase 2 (CDS2); EC 2.7.7.41
5. CDP-DG(i-13:0/i-13:0) + Glycerol 3-phosphate => Cytidine monophosphate + PGP(i-13:0/i-13:0); catalysed by CDP-diacylglycerol--glycerol-3-phosphate 3-phosphatidyltransferase, mitochondrial (PGS1); EC 2.7.8.5
6. Water + PGP(i-13:0/i-13:0) => Phosphate + PG(i-13:0/i-13:0); catalysed by Phosphatidylglycerophosphatase and protein-tyrosine phosphatase 1 (PTPMT1)
7. CDP-DG(i-20:0/a-13:0) + PG(i-13:0/i-13:0) => Cytidine monophosphate + CL(i-13:0/i-13:0/i-20:0/a-13:0); catalysed by Cardiolipin synthase (CRLS1)

## Linked pathways
Glycolysis via Dihydroxyacetone phosphate

## References
PMID 16678169, PMID 21173190, PMID 22409430, PMID 18238778, PMID 16460752, PMID 24549054, PMID 7772607, PMID 14702039, PMID 17974005